One subsystem of Path2Models BMID000000141296, a genome-scale metabolic model of Pyrococcus abyssi (strain GE5 / Orsay): 1 reaction and 4 genes.
The model assigns no subsystems; reactions are grouped by the KEGG pathway of their KEGG reaction, so a group may be only a fragment of its pathway. Arrows are two-way because the pipeline did not curate directions.

1. L-glutamate:NAD+ oxidoreductase (deaminating), EC 1.4.1.2, 1.4.1.3, 1.4.1.4
   H2O + NAD(+) + L-glutamate <-> H(+) + NADH(2-) + NH4(+) + 2-oxoglutarate  (intracellular)
   Genes: PAB0391 or PAB1214 or PAB1523 or PAB1738

Subsystem: Taurine and hypotaurine metabolism